E. coli iJR904 (bioasp/meneco-pp): Folate Metabolism
Organism: an organism or community that the file does not name
7 reactions.
The model file names no subsystems; reactions are grouped by the subsystem or pathway that their identifiers have in BiGG, VMH, KEGG or MetaCyc, so a group may be only a fragment of its pathway.

1. DHNPA2
   Dihydroneopterin => Glycolaldehyde + 6-hydroxymethyl dihydropterin  (cytosol)

2. Glycolaldehyde dehydrogenase (GCALDD), EC 1.2.1.21
   Glycolaldehyde + H2O + Nicotinamide adenine dinucleotide => 2 H+ + Glycolate C2H3O3 + Nicotinamide adenine dinucleotide - reduced  (cytosol)

3. Formyltetrahydrofolate deformylase (FTHFD), EC 3.5.1.10
   10-Formyltetrahydrofolate + H2O => H+ + 5,6,7,8-Tetrahydrofolate + Formate  (cytosol)

4. Glycine Cleavage System (GLYCL), EC 1.4.4.2, 1.8.1.4, 2.1.2.10
   Glycine + Nicotinamide adenine dinucleotide + 5,6,7,8-Tetrahydrofolate => CO2 + 5,10-Methylenetetrahydrofolate + Ammonium + Nicotinamide adenine dinucleotide - reduced  (cytosol)

5. Methylenetetrahydrofolate dehydrogenase (NADP) (MTHFD), EC 1.5.1.5
   5,10-Methylenetetrahydrofolate + Nicotinamide adenine dinucleotide phosphate <=> 5,10-Methenyltetrahydrofolate + Nicotinamide adenine dinucleotide phosphate - reduced  (cytosol)

6. Methenyltetrahydrofolate cyclohydrolase (MTHFC), EC 1.5.1.15, 3.5.4.9
   H2O + 5,10-Methenyltetrahydrofolate <=> 10-Formyltetrahydrofolate + H+  (cytosol)

7. 5,10-methylenetetrahydrofolate reductase (NADH) (MTHFR2), EC 1.5.1.20
   2 H+ + 5,10-Methylenetetrahydrofolate + Nicotinamide adenine dinucleotide - reduced => Nicotinamide adenine dinucleotide + 5-Methyltetrahydrofolate  (cytosol)